Organism: Escherichia coli IAI1
Category: Metabolic
Propagated by homology from PW002090

Description:
The acetate biosynthesis starts with acetyl-CoA reacting with phosphate through a phosphate acetyltransferase resulting in the release of a coenzyme A and an acetyl phosphate. The latter compound in turn reacts with ADP through an acetate kinase resulting in the release of an ATP and an acetate. The acetate reacts with ATP and coenzyme A through an acetyl-CoA synthase resulting in the release of a diphosphate, an AMP and an acetyl-CoA. Acetyl-CoA can be biosynthesized by acetoacetate reacting with an acetyl-CoA through an acetoacetyl-CoA transferase resulting in the release of an acetate and an acetoacetyl-CoA. The acetoacetyl-CoA reacts with an acetyl-CoA acetyltransferase resulting in the release of an coenzyme A and 2 acetyl-CoA

Pathway: Acetate Metabolism (PW363901)